One subsystem of Path2Models BMID000000140369, a genome-scale metabolic model of Photobacterium profundum SS9: 3 reactions and 4 genes.
The model assigns no subsystems; reactions are grouped by the KEGG pathway of their KEGG reaction, so a group may be only a fragment of its pathway. Arrows are two-way because the pipeline did not curate directions.

1. chorismate hydroxymutase, EC 5.4.4.2, 5.4.99.6
   chorismate(2-) ⇌ isochorismate(2-)  (intracellular)
   Genes: PBPRA2625 or PBPRB1824
   KEGG R01717

2. Isochorismate pyruvate-hydrolase, EC 3.3.2.1
   H2O + isochorismate(2-) ⇌ 2,3-dihydroxy-2,3-dihydrobenzoate + pyruvate  (intracellular)
   Genes: PBPRB1822
   KEGG R03037

3. 2,3-dihydro-2,3-dihydroxybenzoate:NAD+ oxidoreductase, EC 1.3.1.28
   H(+) + NADH(2-) + 2,3-dihydroxybenzoate ⇌ 2,3-dihydroxy-2,3-dihydrobenzoate + NAD(+)  (intracellular)
   Genes: PBPRB1820
   KEGG R01505

Subsystem: Biosynthesis of siderophore group nonribosomal peptides